One subsystem of Pseudomonas_aeruginosa_RMI_SEED_model (liaochen1988/Source_code_for_Pseudomonas_Metabolomics_Paper), a genome-scale metabolic model of Pseudomonas aeruginosa: 7 reactions and 8 genes.
The model file names no subsystems; reactions are grouped by the subsystem or pathway that their identifiers have in BiGG, VMH, KEGG or MetaCyc, so a group may be only a fragment of its pathway.

1. rxn04723, EC 1.2.1.-
   H2O + NAD + 3-Methylsalicylaldehyde ⇌ NADH + 2 H+ + 3-Methylsalicylate  (cytosol_0)
   Genes: fig|287.6626.peg.2013

2. 2 naphthylmethanol NAD oxidoreductase, EC 1.1.1.1
   NAD + (2-Naphthyl)methanol ⇌ NADH + H+ + 2-Naphthaldehyde  (cytosol_0)
   Genes: fig|287.6626.peg.3127 or fig|287.6626.peg.6102 or fig|287.6626.peg.6352 or fig|287.6626.peg.4933 or fig|287.6626.peg.3915 or fig|287.6626.peg.3916 or fig|287.6626.peg.4056

3. rxn04737, EC 1.2.1.-
   H2O + NAD + 2-Naphthaldehyde ⇌ NADH + 2 H+ + 2-Naphthoic acid  (cytosol_0)
   Genes: fig|287.6626.peg.2013

4. salicylaldehyde:NAD+ oxidoreductase, EC 1.2.1.-, 1.2.1.65
   H2O + NAD + Salicylaldehyde ⇌ NADH + 2 H+ + SALC  (cytosol_0)
   Genes: fig|287.6626.peg.2013

5. 1 hydroxymethylnaphthalene NAD oxidoreductase, EC 1.1.1.1
   NAD + 1-Naphthalenemethanol ⇌ NADH + H+ + 1-Naphthaldehyde  (cytosol_0)
   Genes: fig|287.6626.peg.3127 or fig|287.6626.peg.6102 or fig|287.6626.peg.6352 or fig|287.6626.peg.3915 or fig|287.6626.peg.4933 or fig|287.6626.peg.3916 or fig|287.6626.peg.4056

6. rxn04727, EC 1.2.1.-
   H2O + NAD + 1-Naphthaldehyde ⇌ NADH + 2 H+ + 1-Naphthoic acid  (cytosol_0)
   Genes: fig|287.6626.peg.2013

7. rxn04744, EC 1.2.1.-
   H2O + NAD + 4-Hydroxymethylsalicylaldehyde ⇌ NADH + 2 H+ + 4-Hydroxymethylsalicylate  (cytosol_0)
   Genes: fig|287.6626.peg.2013

Genes: fig|287.6626.peg.2013, fig|287.6626.peg.3127, fig|287.6626.peg.6102, fig|287.6626.peg.6352, fig|287.6626.peg.4933, fig|287.6626.peg.3915, fig|287.6626.peg.3916, fig|287.6626.peg.4056

Subsystem: Naphthalene degradation